Lysine biosynthesis in Yarrowia lipolytica CLIB122
Subsystem of blankName (bioengtaltech/eciYali5-GEM), a genome-scale metabolic model of Yarrowia lipolytica CLIB122. It holds 9 reactions and 10 genes.

reaction | equation | compartment | EC | gene rule | PMID
18: 2-aminoadipate transaminase | 2-oxoadipic acid + L-glutamate ⇌ 2-oxoglutarate + L-2-aminoadipate | cytoplasm | - | YALI0E08360g or YALI0E20977g or YALI0E28787g | -
988: saccharopine dehydrogenase (NAD, L-lysine forming) | NAD + H2O + L-saccharopine ⇌ H+_p+1 + NADH + 2-oxoglutarate + L-lysine | cytoplasm | - | YALI0B15444g | -
678: L-aminoadipate-semialdehyde dehydrogenase (NADPH) | H+_p+1 + NADPH + L-2-aminoadipate → H2O + NADP(+) + L-allysine | cytoplasm | - | YALI0E06457g and YALI0E09306g | -
989: saccharopine dehydrogenase (NADP, L-glutamate forming) | H+_p+1 + NADPH + L-glutamate + L-allysine ⇌ H2O + NADP(+) + L-saccharopine | cytoplasm | - | YALI0D22891g | -
1838: homocitrate synthase | 2-oxoglutarate + H2O + acetyl-CoA → H+_p+1 + coenzyme A + homocitrate | mitochondrion | - | YALI0F31075g | -
27: homoaconitase | homocitrate ⇌ H2O + but-1-ene-1,2,4-tricarboxylic acid | mitochondrion | - | YALI0E02728g | -
542: homoacontinate hydratase | H2O + but-1-ene-1,2,4-tricarboxylic acid ⇌ homoisocitrate | mitochondrion | - | YALI0E02728g | -
545: homoisocitrate dehydrogenase | NAD + homoisocitrate → H+_p+1 + NADH + carbon dioxide + 2-oxoadipic acid | mitochondrion | - | YALI0D10593g | -
543: homocitrate synthase | acetyl-CoA + 2-oxoglutarate + H2O → coenzyme A + H+_p+1 + homocitrate | nucleus | - | YALI0F31075g | -

Genes: YALI0E08360g, YALI0E20977g, YALI0E28787g, YALI0F31075g, YALI0E02728g, YALI0D10593g, YALI0E06457g, YALI0E09306g, YALI0B15444g, YALI0D22891g